One subsystem of AGORA2 Escherichia coli O157 H7 str EC4009, a genome-scale metabolic model of Escherichia coli O157 H7 str EC4009, version 2.01: 14 reactions and 13 genes.

- D-ribulose 5-phosphate(2-) -> 3,4-dihydroxy-2-butanone 4-phosphate + Formate + H+ in the cytosol. 3,4-Dihydroxy-2-butanone-4-phosphate synthase (EC 4.1.99.12), encoded by 702430.3.1027_6.peg.
- 4-(1-D-Ribitylamino)-5-aminouracil + 3,4-dihydroxy-2-butanone 4-phosphate -> 6,7-Dimethyl-8-(1-D-ribityl)lumazine + 2 H2O + phosphate in the cytosol. riboflavin synthase (EC 2.5.1.9), encoded by 702430.3.2112_8.peg.
- 2 6,7-Dimethyl-8-(1-D-ribityl)lumazine -> 4-(1-D-Ribitylamino)-5-aminouracil + Riboflavin in the cytosol. riboflavin synthase (EC 2.5.1.9), encoded by 702430.3.4218_10.peg.
- ATP + Riboflavin -> ADP + FMN + H+ in the cytosol. Riboflavin Kinase (EC 2.7.1.26), encoded by 702430.3.3175_19_17.peg.
- ATP + FMN + H+ -> FAD + Diphosphate in the cytosol. FMN Adenylyltransferase (EC 2.7.7.2), encoded by 702430.3.3175_19_17.peg.
- FMN + H+ + NADH -> Reduced FMN + NAD+ in the cytosol. FMN reductase (EC 1.5.1.29), encoded by EC4009_RS0102140.
- 2,5-Diamino-6-(ribosylamino)-4-(3H)-pyrimidinone 5-phosphate + H2O + H+ -> 5-Amino-6-(5-phosphoribosylamino)uracil + Ammonium in the cytosol. diaminohydroxyphosphoribosylaminopryrimidine deaminase (25drapp) (EC 3.5.4.26), encoded by 702430.3.2111_2_5.peg.
- 5-Amino-6-(5-phosphoribosylamino)uracil + H+ + NADPH -> 5-Amino-6-(5-phosphoribitylamino)uracil + NADP+ in the cytosol. 5-amino-6-(5-phosphoribosylamino)uracil reductase (EC 1.1.1.193), encoded by 702430.3.2111_2_5.peg.
- 5-Amino-6-(5-phosphoribitylamino)uracil + H2O -> 4-(1-D-Ribitylamino)-5-aminouracil + phosphate in the cytosol. pyrimidine phosphatase (EC 3.1.3.-), no gene assigned.
- 4 Fe2+ + 4 H+ + O2 -> 4 Fe3+ + 2 H2O in the cytosol. Ferroxidase (EC 1.16.3.1), encoded by EC4009_RS0120370.
- GTP + 3 H2O -> 2,5-Diamino-6-hydroxy-4-(5-phosphoribosylamino)-pyrimidine + Formate + 2 H+ + Diphosphate in the cytosol. GTP cyclohydrolase II (EC 3.5.4.25), encoded by 702430.3.940.peg.
- 2,5-Diamino-6-hydroxy-4-(5-phosphoribosylamino)-pyrimidine + H2O + H+ -> 5-Amino-6-(5-phosphoribosylamino)uracil + Ammonium in the cytosol. diaminohydroxyphosphoribosylaminopyrimidine deaminase (EC 3.5.4.26), encoded by EC4009_RS0110555 and EC4009_RS0110555.
- ATP + GTP -> AMP + Guanosine 3-diphosphate 5-triphosphate + H+ in the cytosol. GTP diphosphokinase (EC 2.7.6.5), encoded by EC4009_RS0112185 or EC4009_RS0109895.
- H2O + NMN -> phosphate + N-Ribosylnicotinamide in the cytosol. 5-Nucleotidase (dTMP) (EC 3.1.3.35, 3.1.3.5, 3.1.3.89), encoded by EC4009_RS0110895 or EC4009_RS0108700.

Subsystem: Vitamin B2 metabolism